A KEGG organism pathway
Organism: Oryx dammah (scimitar-horned oryx) (Eukaryotes > Animals > Mammals > Artiodactyla) (part 10 of 14)
Derived from the reference map by orthology, which does not show that the pathway is active here.

Further reactions:
* NAD+ <=> Nicotinamide. NAD+ + Protein N6-acetyl-L-lysine + H2O <=> Nicotinamide + Protein lysine + O-Acetyl-ADP-ribose + H+ (R10634, EC 2.3.1.286). Catalysed by NAD-dependent protein deacetylase sirtuin 1: SIRT1; NAD-dependent protein deacetylase sirtuin 2: SIRT2; NAD-dependent protein deacetylase sirtuin 3: SIRT3; NAD-dependent protein deacetylase/lipoamidase sirtuin 4: SIRT4; NAD-dependent protein deacetylase sirtuin 5: SIRT5; NAD-dependent protein deacetylase sirtuin 6: SIRT6; NAD-dependent protein deacetylase sirtuin 7: SIRT7.
* NAD+ <=> NADP+. NADPH + NAD+ + H+ <=> NADP+ + NADH + H+ (R13176, EC 7.1.1.1). Catalysed by proton-translocating NAD(P)+ transhydrogenase: NNT (120879444).
* dGDP <=> dGTP. dGTP + Pyruvate <=> dGDP + Phosphoenolpyruvate (R01858, EC 2.7.1.40). Catalysed by pyruvate kinase: PKM, 120860842; pyruvate kinase isozymes R/L: PKLR.
* dGDP <=> dGMP. ATP + dGMP <=> ADP + dGDP (R02090, EC 2.7.4.8). Catalysed by guanylate kinase: GUK1.
* dCDP <=> dCMP. ATP + dCMP <=> ADP + dCDP (R01665, EC 2.7.4.14). Catalysed by UMP-CMP kinase: CMPK1; UMP-CMP kinase 2, mitochondrial: CMPK2.
* dCDP <=> dCMP. dCDP + H2O <=> dCMP + Orthophosphate (R01667, EC 3.6.1.12). Catalysed by dCTP diphosphatase: DCTPP1.
* Links Enzyme N6-(lipoyl)lysine + 4-Methyl-2-oxopentanoate and [Dihydrolipoyllysine-residue (2-methylpropanoyl)transferase] S-(3-methylbutanoyl)dihydrolipoyllysine. 4-Methyl-2-oxopentanoate + Enzyme N6-(lipoyl)lysine <=> [Dihydrolipoyllysine-residue (2-methylpropanoyl)transferase] S-(3-methylbutanoyl)dihydrolipoyllysine + CO2 (R01702, EC 1.2.4.4). Catalysed by 2-oxoisovalerate dehydrogenase E1 component subunit alpha: BCKDHA; 2-oxoisovalerate dehydrogenase E1 component subunit beta: BCKDHB.
* L-Arginine <=> N(omega)-Hydroxyarginine. L-Arginine + Oxygen + NADPH + H+ <=> N(omega)-Hydroxyarginine + NADP+ + H2O (R00558, EC 1.14.13.39). Catalysed by nitric-oxide synthase, brain: NOS1 (120871573); nitric-oxide synthase, inducible: NOS2 (120866313); nitric-oxide synthase, endothelial: NOS3 (120877875).
* N(omega)-Hydroxyarginine <=> Nitric oxide. NADPH + 2 N(omega)-Hydroxyarginine + 2 Oxygen + H+ <=> NADP+ + 2 Nitric oxide + 2 L-Citrulline + 2 H2O (R00111, EC 1.14.13.39). Catalysed by nitric-oxide synthase, brain: NOS1; nitric-oxide synthase, inducible: NOS2; nitric-oxide synthase, endothelial: NOS3.
* 4-Guanidinobutanoate <=> 4-Aminobutanoate. L-Arginine + 4-Aminobutanoate <=> L-Ornithine + 4-Guanidinobutanoate (R01989, EC 2.1.4.1). Catalysed by glycine amidinotransferase: GATM.
* 4-Aminobutanoate <=> Homocarnosine. ATP + L-Histidine + 4-Aminobutanoate <=> ADP + Orthophosphate + Homocarnosine (R01991, EC 6.3.2.11). Catalysed by carnosine synthase: CARNS1.
* 4-Aminobutanoate <=> Homocarnosine. Homocarnosine + H2O <=> 4-Aminobutanoate + L-Histidine (R01992, EC 3.4.13.18, 3.4.13.20). Catalysed by beta-Ala-His dipeptidase: CNDP1; cytosolic nonspecific dipeptidase: CNDP2.
* 4-Guanidinobutanoate <=> 4-Aminobutanoate. 4-Guanidinobutanoate + H2O <=> 4-Aminobutanoate + Urea (R01990, EC 3.5.3.7). Catalysed by taurocyamine/4-guanidinobutanoate/3-guanidinopropanoate hydrolase: AGMAT (120880585).
* D-Arginine <=> 5-Guanidino-2-oxopentanoate. D-Arginine + H2O + Oxygen <=> 5-Guanidino-2-oxopentanoate + Ammonia + Hydrogen peroxide (R02923, EC 1.4.3.3). Catalysed by D-amino-acid oxidase: DAO.
* L-Citrulline <=> L-Arginine. 2 L-Arginine + 4 Oxygen + 3 NADPH + 3 H+ <=> 2 Nitric oxide + 2 L-Citrulline + 3 NADP+ + 4 H2O (R00557, EC 1.14.13.39). Catalysed by nitric-oxide synthase, brain: NOS1; nitric-oxide synthase, inducible: NOS2; nitric-oxide synthase, endothelial: NOS3.
* Pyridoxal phosphate <=> Pyridoxamine phosphate. Pyridoxamine phosphate + H2O + Oxygen <=> Pyridoxal phosphate + Ammonia + Hydrogen peroxide (R00277, EC 1.4.3.5). Catalysed by pyridoxamine 5'-phosphate oxidase: PNPO.
* Pyridoxamine phosphate <=> Pyridoxamine. ATP + Pyridoxamine <=> ADP + Pyridoxamine phosphate (R02493, EC 2.7.1.35). Catalysed by pyridoxine kinase: PDXK.
* Pyridoxamine phosphate <=> Pyridoxamine. Pyridoxamine + Orthophosphate <=> Pyridoxamine phosphate + H2O (R02494, EC 3.1.3.74). Catalysed by pyridoxal phosphatase: PDXP; pyridoxal phosphate phosphatase PHOSPHO2: PHOSPHO2.
* D-Gluconic acid <=> D-Glucono-1,5-lactone. D-Glucono-1,5-lactone + H2O <=> D-Gluconic acid (R01519, EC 3.1.1.17). Catalysed by gluconolactonase: RGN.
* D-Gluconic acid <=> 6-Phospho-D-gluconate. ATP + D-Gluconic acid <=> ADP + 6-Phospho-D-gluconate (R01737, EC 2.7.1.12). Catalysed by gluconokinase: 120860299, IDNK (120866649).
* Tryptamine <=> Indole-3-acetaldehyde. Tryptamine + H2O + Oxygen <=> Indole-3-acetaldehyde + Ammonia + Hydrogen peroxide (R02173, EC 1.4.3.22, 1.4.3.4). Catalysed by monoamine oxidase: MAOB, MAOA; diamine oxidase: AOC1 (120877884).
* Tryptamine <=> N-Methyltryptamine. S-Adenosyl-L-methionine + Tryptamine <=> S-Adenosyl-L-homocysteine + N-Methyltryptamine (R02174, EC 2.1.1.49). Catalysed by methyltransferase: INMT (120877395).
* Pregnenolone <=> 3beta-Hydroxypregn-5-en-20-one sulfate. Pregnenolone + Sulfate <=> 3beta-Hydroxypregn-5-en-20-one sulfate + H2O (R08942, EC 3.1.6.2). Catalysed by steryl-sulfatase: STS.
* Pregnenolone <=> 3beta-Hydroxypregn-5-en-20-one sulfate. Pregnenolone + 3'-Phosphoadenylyl sulfate <=> 3beta-Hydroxypregn-5-en-20-one sulfate + Adenosine 3',5'-bisphosphate (R08978, EC 2.8.2.2). Catalysed by alcohol sulfotransferase: SULT2B1.
* 17alpha-Hydroxyprogesterone <=> Androstenedione. 17alpha-Hydroxyprogesterone + [Reduced NADPH---hemoprotein reductase] + Oxygen <=> Androstenedione + Acetate + [Oxidized NADPH---hemoprotein reductase] + H2O (R08518, EC 1.14.14.32). Catalysed by steroid 17alpha-monooxygenase / 17alpha-hydroxyprogesterone deacetylase: 120873501.
* Androstenedione <=> 11beta-Hydroxyandrost-4-ene-3,17-dione. 2 Reduced adrenal ferredoxin + Androstenedione + Oxygen + 2 H+ <=> 11beta-Hydroxyandrost-4-ene-3,17-dione + 2 Oxidized adrenal ferredoxin + H2O (R02725, EC 1.14.15.4). Catalysed by steroid 11beta-monooxygenase: 120859420.
* 11beta-Hydroxyandrost-4-ene-3,17-dione <=> Adrenosterone. 11beta-Hydroxyandrost-4-ene-3,17-dione + NADP+ <=> Adrenosterone + NADPH + H+ (R04758, EC 1.1.1.146). Catalysed by corticosteroid 11-beta-dehydrogenase isozyme 1: HSD11B1L, HSD11B1.
* Androstenedione <=> 5alpha-Androstane-3,17-dione. 5alpha-Androstane-3,17-dione + NADP+ <=> Androstenedione + NADPH + H+ (R10242, EC 1.3.1.22). Catalysed by 3-oxo-5-alpha-steroid 4-dehydrogenase 1: SRD5A1; 3-oxo-5-alpha-steroid 4-dehydrogenase 2: SRD5A2; 3-oxo-5-alpha-steroid 4-dehydrogenase 3 / polyprenol reductase: SRD5A3.
* 5alpha-Androstane-3,17-dione <=> Dihydrotestosterone. 5alpha-Androstane-3,17-dione + NADPH + H+ <=> Dihydrotestosterone + NADP+ (R13220, EC 1.1.1.51, 1.1.1.64). Catalysed by aldo-keto reductase family 1 member C3: 120860627, 120868601, 120869467, 120869469, 120869471; testosterone 17beta-dehydrogenase (NADP+): HSD17B3.
* 5alpha-Androstane-3,17-dione <=> Dihydrotestosterone. 5alpha-Androstane-3,17-dione + NADH + H+ <=> Dihydrotestosterone + NAD+ (R13221, EC 1.1.1.51). Catalysed by aldo-keto reductase family 1 member C3: 120860627, 120868601, 120869467, 120869469, 120869471.
* Androsterone <=> 5alpha-Androstane-3,17-dione. Androsterone + NAD+ <=> 5alpha-Androstane-3,17-dione + NADH + H+ (R02476, EC 1.1.1.239, 1.1.1.-). Catalysed by 17beta-estradiol 17-dehydrogenase / all-trans-retinol dehydrogenase (NAD+) / 3alpha(17beta)-hydroxysteroid dehydrogenase (NAD+): 120857465; 11-cis-retinol dehydrogenase / 3alpha-hydroxysteroid dehydrogenase: RDH5; retinol dehydrogenase / 3alpha-hydroxysteroid dehydrogenase: DHRS9.
* Androsterone <=> Androsterone glucuronide. Androsterone + UDP-glucuronate <=> Androsterone glucuronide + UDP (R02478, EC 2.4.1.17). Catalysed by glucuronosyltransferase: 120856472, 120856473, 120856476, 120856614, 120859221, 120859222, 120859458, 120862191, 120862192, 120862194, 120862195, 120862196, 120862197, 120862203, 120862204, 120862205.
* Progesterone <=> 5beta-Pregnane-3,20-dione. 5beta-Pregnane-3,20-dione + Acceptor <=> Progesterone + Reduced acceptor (R02215, EC 1.3.99.6). Catalysed by 3-oxo-5-beta-steroid 4-dehydrogenase: AKR1D1.
* Progesterone <=> 11beta-Hydroxyprogesterone. Progesterone + 2 Reduced ferredoxin + Oxygen + 2 H+ <=> 11beta-Hydroxyprogesterone + 2 Oxidized ferredoxin + H2O (R02218, EC 1.14.15.4). Catalysed by steroid 11beta-monooxygenase: 120859420.
* 11beta-Hydroxyprogesterone <=> Corticosterone. 11beta-Hydroxyprogesterone + [Reduced NADPH---hemoprotein reductase] + Oxygen <=> Corticosterone + [Oxidized NADPH---hemoprotein reductase] + H2O (R03849, EC 1.14.14.16). Catalysed by steroid 21-monooxygenase: 120870583.
* Progesterone <=> 5beta-Pregnane-3,20-dione. Progesterone + NADPH + H+ <=> 5beta-Pregnane-3,20-dione + NADP+ (R02219, EC 1.3.1.3). Catalysed by 3-oxo-5-beta-steroid 4-dehydrogenase: AKR1D1.
* Dehydroepiandrosterone <=> Dehydroepiandrosterone sulfate. Dehydroepiandrosterone sulfate + H2O <=> Dehydroepiandrosterone + Sulfate (R03404, EC 3.1.6.2). Catalysed by steryl-sulfatase: STS.
* Dehydroepiandrosterone <=> Dehydroepiandrosterone sulfate. 3'-Phosphoadenylyl sulfate + Dehydroepiandrosterone <=> Adenosine 3',5'-bisphosphate + Dehydroepiandrosterone sulfate (R03405, EC 2.8.2.2). Catalysed by alcohol sulfotransferase: SULT2B1.
* Estrone <=> Estrone 3-sulfate. 3'-Phosphoadenylyl sulfate + Estrone <=> Adenosine 3',5'-bisphosphate + Estrone 3-sulfate (R02350, EC 2.8.2.4). Catalysed by estrone sulfotransferase: 120862209.
* Estrone <=> Estradiol-17beta. Estradiol-17beta + NAD+ <=> Estrone + NADH + H+ (R02352, EC 1.1.1.51, 1.1.1.62). Catalysed by 17beta-estradiol 17-dehydrogenase: HSD17B1 (120867121); aldo-keto reductase family 1 member C3: 120860627, 120868601, 120869467, 120869469, 120869471; 17beta-estradiol 17-dehydrogenase / very-long-chain 3-oxoacyl-CoA reductase: 120872318, HSD17B12 (120876903); 17beta-estradiol 17-dehydrogenase / 3alpha(17beta)-hydroxysteroid dehydrogenase (NAD+): HSD17B2; 17beta-estradiol 17-dehydrogenase / all-trans-retinol dehydrogenase (NAD+) / 3alpha(17beta)-hydroxysteroid dehydrogenase (NAD+): 120857465; 17beta-estradiol 17-dehydrogenase / 3alpha(17beta)-hydroxysteroid dehydrogenase (NAD+) / 3-oxoacyl-[acyl-carrier protein] reductase alpha subunit: HSD17B8; 17beta-estradiol 17-dehydrogenase / 3beta-hydroxysteroid 3-dehydrogenase: HSD17B7.
* Estradiol-17beta <=> 19-Oxotestosterone. 19-Oxotestosterone + Oxygen + [Reduced NADPH---hemoprotein reductase] <=> Estradiol-17beta + Formate + [Oxidized NADPH---hemoprotein reductase] + H2O (R03087, EC 1.14.14.14). Catalysed by aromatase: 120852986, 120853641.
* 19-Oxotestosterone <=> 19-Hydroxytestosterone. 19-Hydroxytestosterone + [Reduced NADPH---hemoprotein reductase] + Oxygen <=> 19-Oxotestosterone + [Oxidized NADPH---hemoprotein reductase] + 2 H2O (R04761, EC 1.14.14.14). Catalysed by aromatase: 120852986, 120853641.
* 19-Hydroxytestosterone <=> Testosterone. Testosterone + [Reduced NADPH---hemoprotein reductase] + Oxygen <=> 19-Hydroxytestosterone + [Oxidized NADPH---hemoprotein reductase] + H2O (R02501, EC 1.14.14.14). Catalysed by aromatase: 120852986, 120853641.
* Testosterone <=> Androstenediol. Testosterone + H+ + NADH <=> Androstenediol + NAD+ (R02499, EC 1.1.1.145, 5.3.3.1). Catalysed by 3beta-hydroxy-Delta5-steroid dehydrogenase / steroid Delta-isomerase: 120855999.
* Androstenediol <=> Dehydroepiandrosterone. Androstenediol + NAD+ <=> Dehydroepiandrosterone + NADH + H+ (R03406, EC 1.1.1.51). Catalysed by aldo-keto reductase family 1 member C3: 120860627, 120868601, 120869467, 120869469, 120869471.
* Androstenediol <=> Dehydroepiandrosterone. Androstenediol + NADP+ <=> Dehydroepiandrosterone + NADPH + H+ (R03407, EC 1.1.1.51). Catalysed by aldo-keto reductase family 1 member C3: 120860627, 120868601, 120869467, 120869469, 120869471.
* Estradiol-17beta <=> Estriol. Estradiol-17beta + H+ + Oxygen + NADPH <=> Estriol + NADP+ + H2O (R03089, EC 1.14.14.1). Catalysed by cytochrome P450 family 1 subfamily A1: 120875451.
* Estriol <=> 16alpha-Hydroxyestrone. Estriol + NAD+ <=> 16alpha-Hydroxyestrone + NADH + H+ (R04681, EC 1.1.1.62). Catalysed by 17beta-estradiol 17-dehydrogenase: HSD17B1; 17beta-estradiol 17-dehydrogenase / very-long-chain 3-oxoacyl-CoA reductase: 120872318, HSD17B12; 17beta-estradiol 17-dehydrogenase / 3alpha(17beta)-hydroxysteroid dehydrogenase (NAD+): HSD17B2; 17beta-estradiol 17-dehydrogenase / all-trans-retinol dehydrogenase (NAD+) / 3alpha(17beta)-hydroxysteroid dehydrogenase (NAD+): 120857465; 17beta-estradiol 17-dehydrogenase / 3alpha(17beta)-hydroxysteroid dehydrogenase (NAD+) / 3-oxoacyl-[acyl-carrier protein] reductase alpha subunit: HSD17B8; 17beta-estradiol 17-dehydrogenase / 3beta-hydroxysteroid 3-dehydrogenase: HSD17B7.
* Estriol <=> 16alpha-Hydroxyestrone. Estriol + NADP+ <=> 16alpha-Hydroxyestrone + NADPH + H+ (R04682, EC 1.1.1.62). Catalysed by 17beta-estradiol 17-dehydrogenase: HSD17B1; 17beta-estradiol 17-dehydrogenase / very-long-chain 3-oxoacyl-CoA reductase: 120872318, HSD17B12; 17beta-estradiol 17-dehydrogenase / 3alpha(17beta)-hydroxysteroid dehydrogenase (NAD+): HSD17B2; 17beta-estradiol 17-dehydrogenase / all-trans-retinol dehydrogenase (NAD+) / 3alpha(17beta)-hydroxysteroid dehydrogenase (NAD+): 120857465; 17beta-estradiol 17-dehydrogenase / 3alpha(17beta)-hydroxysteroid dehydrogenase (NAD+) / 3-oxoacyl-[acyl-carrier protein] reductase alpha subunit: HSD17B8; 17beta-estradiol 17-dehydrogenase / 3beta-hydroxysteroid 3-dehydrogenase: HSD17B7.
* Estrone <=> Estradiol-17beta. Estradiol-17beta + NADP+ <=> Estrone + NADPH + H+ (R02353, EC 1.1.1.51, 1.1.1.62). Catalysed by 17beta-estradiol 17-dehydrogenase: HSD17B1; aldo-keto reductase family 1 member C3: 120860627, 120868601, 120869467, 120869469, 120869471; 17beta-estradiol 17-dehydrogenase / very-long-chain 3-oxoacyl-CoA reductase: 120872318, HSD17B12; 17beta-estradiol 17-dehydrogenase / 3alpha(17beta)-hydroxysteroid dehydrogenase (NAD+): HSD17B2; 17beta-estradiol 17-dehydrogenase / all-trans-retinol dehydrogenase (NAD+) / 3alpha(17beta)-hydroxysteroid dehydrogenase (NAD+): 120857465; 17beta-estradiol 17-dehydrogenase / 3alpha(17beta)-hydroxysteroid dehydrogenase (NAD+) / 3-oxoacyl-[acyl-carrier protein] reductase alpha subunit: HSD17B8; 17beta-estradiol 17-dehydrogenase / 3beta-hydroxysteroid 3-dehydrogenase: HSD17B7.
* Estrone <=> 16alpha-Hydroxyestrone. Estrone + H+ + Oxygen + NADPH <=> 16alpha-Hydroxyestrone + NADP+ + H2O (R02356, EC 1.14.14.1). Catalysed by cytochrome P450 family 3 subfamily A: 120879764, 120879780, 120879796, 120879810.
* Thymidine <=> dTMP. ATP + Thymidine <=> ADP + dTMP (R01567, EC 2.7.1.21). Catalysed by thymidine kinase: TK1 (120866807), TK2 (120872793).
* dTMP <=> dTDP. dTDP + H2O <=> dTMP + Orthophosphate (R02092, EC 3.6.1.5). Catalysed by apyrase: ENTPD8, ENTPD3, ENTPD1.
* dTDP <=> dTTP. dTTP + H2O <=> dTDP + Orthophosphate (R02095, EC 3.6.1.5). Catalysed by apyrase: ENTPD8, ENTPD3, ENTPD1.
* dTTP <=> dTMP. dTTP + H2O <=> dTMP + Diphosphate (R11323, EC 3.6.1.9, 3.6.1.-). Catalysed by ectonucleotide pyrophosphatase/phosphodiesterase family member 1/3: ENPP1, ENPP3; putative bifunctional nucleoside triphosphate pyrophosphatase / methyltransferase: ASMTL.
* Thymidine <=> dTMP. dTMP + H2O <=> Thymidine + Orthophosphate (R01569, EC 3.1.3.5, 3.1.3.89). Catalysed by 5'-nucleotidase: 120851918, NT5DC4, NT5C1A, NT5C, NT5M, NT5C2; 5'-deoxynucleotidase: HDDC2; 5'-nucleotidase: NT5E.
* iGb3-Cer + UDP-N-acetyl-D-galactosamine <=> iGb4-Cer. UDP-N-acetyl-D-galactosamine + iGb3-Cer <=> UDP + iGb4-Cer (R11321, EC 2.4.1.79). Catalysed by galactosylgalactosylglucosylceramide beta-D-acetylgalactosaminyltransferase: B3GALNT1.
* iGb4-Cer + UDP-N-acetyl-D-galactosamine <=> (Gal)2 (GalNAc)2 (Glc)1 (Cer)1. UDP-N-acetyl-D-galactosamine + iGb4-Cer <=> UDP + G02977 (R11322, EC 2.4.1.88). Catalysed by globoside alpha-N-acetylgalactosaminyltransferase: GBGT1 (120852132).
* Thomsen-Friedenreich antigen <=> Sialyl T antigen. CMP-N-acetylneuraminate + Thomsen-Friedenreich antigen <=> CMP + Sialyl T antigen (R05913, EC 2.4.3.4). Catalysed by beta-galactoside alpha-2,3-sialyltransferase (sialyltransferase 4A): ST3GAL1 (120879055); beta-galactoside alpha-2,3-sialyltransferase (sialyltransferase 4B): ST3GAL2 (120872872).
* Sialyl T antigen <=> (Gal)1 (GalNAc)1 (Neu5Ac)2 (Ser/Thr)1. CMP-N-acetylneuraminate + Sialyl T antigen <=> CMP + G00027 (R05914, EC 2.4.3.3, 2.4.3.7). Catalysed by N-acetylgalactosaminide alpha-2,6-sialyltransferase (sialyltransferase 7C): ST6GALNAC3 (120856978), 120861085; N-acetylgalactosaminide alpha-2,6-sialyltransferase (sialyltransferase 7D): ST6GALNAC4 (120852027); alpha-N-acetylgalactosaminide alpha-2,6-sialyltransferase (sialyltransferase 7A): ST6GALNAC1 (120866741); alpha-N-acetylgalactosaminide alpha-2,6-sialyltransferase (sialyltransferase 7B): ST6GALNAC2 (120866753).
* (GalNAc)1 (GlcNAc)1 (Ser/Thr)1 <=> (Gal)1 (GalNAc)1 (GlcNAc)1 (Ser/Thr)1. UDP-D-galactose + G00031 <=> UDP + G00032 (R07628, EC 2.4.1.-). Catalysed by beta-1,4-galactosyltransferase 5: B4GALT5.
* Biotin <=> Biotinyl-5'-AMP. ATP + Biotin <=> Diphosphate + Biotinyl-5'-AMP (R01074, EC 6.3.4.10, 6.3.4.11, 6.3.4.15, 6.3.4.9). Catalysed by biotin---protein ligase: HLCS (120880672).
* Biotinyl-5'-AMP <=> Holo-[carboxylase]. Biotinyl-5'-AMP + Apo-[carboxylase] <=> AMP + Holo-[carboxylase] (R05145, EC 6.3.4.10, 6.3.4.11, 6.3.4.15, 6.3.4.9). Catalysed by biotin---protein ligase: HLCS.
* HCO3- <=> CO2. HCO3- + H+ <=> CO2 + H2O (R10092, EC 4.2.1.1). Catalysed by carbonic anhydrase: CA12 (120853075), CA14 (120855926), 120859481, CA7 (120872787), CA5A (120872967), CA3 (120878527), CA13 (120878528), CA8 (120878603), CA9 (120879632), CA6 (120880176), CA5B (120882555); carbonic anhydrase: 120859395, 120859627; carbonic anhydrase 2: CA2 (120878526); carbonic anhydrase 4: CA4 (120866417).
* Starch <=> alpha-D-Glucose. Starch + H2O <=> D-Glucose + Starch (R01790, EC 3.2.1.3). Catalysed by maltase-glucoamylase: MGAM, 120877676.
* Starch <=> Dextrin. Starch <=> Dextrin + Maltose (R02112, EC 3.2.1.1). Catalysed by alpha-amylase: 120856773, 120856774.
* Maltodextrin <=> Maltose. Maltodextrin + H2O <=> Maltose (R11262, EC 3.2.1.1). Catalysed by alpha-amylase: 120856773, 120856774.
* Maltose <=> D-Glucose. Maltose + H2O <=> 2 D-Glucose (R00028, EC 3.2.1.20). Catalysed by maltase-glucoamylase: MGAM, 120877676; lysosomal alpha-glucosidase: GAA; neutral alpha-glucosidase C: GANC.
* S-Adenosyl-L-homocysteine <=> S-Inosyl-L-homocysteine. S-Adenosyl-L-homocysteine + H2O <=> S-Inosyl-L-homocysteine + Ammonia (R00193, EC 3.5.4.28). Catalysed by 5-methylthioadenosine/S-adenosylhomocysteine deaminase: 120859746.
* S-Adenosyl-L-homocysteine <=> S-Adenosyl-L-methionine. S-Adenosyl-L-methionine + Glycine <=> S-Adenosyl-L-homocysteine + Sarcosine (R00367, EC 2.1.1.20). Catalysed by glycine N-methyltransferase: GNMT (120870113).
* 6-Pyruvoyltetrahydropterin <=> 6-Lactoyl-5,6,7,8-tetrahydropterin. 6-Lactoyl-5,6,7,8-tetrahydropterin + NADP+ <=> 6-Pyruvoyltetrahydropterin + NADPH + H+ (R04285, EC 1.1.1.184, 1.1.1.21). Catalysed by aldehyde reductase: 120878221; carbonyl reductase 1: 120880850, 120880865, 120880873.
* 6-Lactoyl-5,6,7,8-tetrahydropterin <=> Tetrahydrobiopterin. Tetrahydrobiopterin + NADP+ <=> 6-Lactoyl-5,6,7,8-tetrahydropterin + NADPH + H+ (R01813, EC 1.1.1.153). Catalysed by sepiapterin reductase: SPR.
* Tetrahydrobiopterin <=> Dihydrobiopterin. Dihydrobiopterin + NADH + H+ <=> Tetrahydrobiopterin + NAD+ (R01793, EC 1.5.1.34). Catalysed by dihydropteridine reductase: QDPR (120861780).
* 7,8-Dihydrobiopterin <=> Sepiapterin. 7,8-Dihydrobiopterin + NADP+ <=> Sepiapterin + NADPH + H+ (R02975, EC 1.1.1.153, 1.1.1.184). Catalysed by sepiapterin reductase: SPR; carbonyl reductase 1: 120880850, 120880865, 120880873.
* Tetrahydrobiopterin <=> Dihydrobiopterin. Dihydrobiopterin + NADPH + H+ <=> Tetrahydrobiopterin + NADP+ (R01794, EC 1.5.1.34). Catalysed by dihydropteridine reductase: QDPR.
* Tetrahydrobiopterin <=> 4a-Hydroxytetrahydrobiopterin. L-Phenylalanine + Tetrahydrobiopterin + Oxygen <=> L-Tyrosine + 4a-Hydroxytetrahydrobiopterin (R07211, EC 1.14.16.1). Catalysed by phenylalanine-4-hydroxylase: PAH.
* 4a-Hydroxytetrahydrobiopterin <=> Dihydrobiopterin. 4a-Hydroxytetrahydrobiopterin <=> Dihydrobiopterin + H2O (R04734, EC 4.2.1.96). Catalysed by 4a-hydroxytetrahydrobiopterin dehydratase: PCBD2 (120863644), 120865247, PCBD1 (120865333).
* Tetrahydrobiopterin <=> 4a-Hydroxytetrahydrobiopterin. L-Tyrosine + Tetrahydrobiopterin + Oxygen <=> 3,4-Dihydroxy-L-phenylalanine + 4a-Hydroxytetrahydrobiopterin (R07212, EC 1.14.16.2). Catalysed by tyrosine 3-monooxygenase: TH.
* Tetrahydrobiopterin <=> 4a-Hydroxytetrahydrobiopterin. L-Tryptophan + Tetrahydrobiopterin + Oxygen <=> 5-Hydroxy-L-tryptophan + 4a-Hydroxytetrahydrobiopterin (R07213, EC 1.14.16.4). Catalysed by tryptophan 5-monooxygenase: TPH2, TPH1.
* Tetrahydrobiopterin <=> 6-(1'-Hydroxy-2'-oxopropyl)-tetrahydropterin. Tetrahydrobiopterin + NADP+ <=> 6-(1'-Hydroxy-2'-oxopropyl)-tetrahydropterin + NADPH + H+ (R11764, EC 1.1.1.21). Catalysed by aldehyde reductase: 120878221.
* 6-(1'-Hydroxy-2'-oxopropyl)-tetrahydropterin <=> 6-Pyruvoyltetrahydropterin. 6-(1'-Hydroxy-2'-oxopropyl)-tetrahydropterin + NADP+ <=> 6-Pyruvoyltetrahydropterin + NADPH + H+ (R11763, EC 1.1.1.153, 1.1.1.213). Catalysed by sepiapterin reductase: SPR; aldo-keto reductase family 1 member C3: 120860627, 120868601, 120869467, 120869469, 120869471.
* Tetrahydrobiopterin <=> 7,8-Dihydrobiopterin. Tetrahydrobiopterin + NADP+ <=> 7,8-Dihydrobiopterin + NADPH + H+ (R11765, EC 1.5.1.3). Catalysed by dihydrofolate reductase: DHFR.
* Naringenin <=> Naringenin 7-O-beta-D-glucoside. Naringenin 7-O-beta-D-glucoside + H2O <=> Naringenin + beta-D-Glucose (R13081, EC 3.2.1.21). Catalysed by beta-glucosidase: 120861983.
* N-Acetylneuraminate <=> N-Acetyl-D-mannosamine. N-Acetylneuraminate <=> N-Acetyl-D-mannosamine + Pyruvate (R01811, EC 4.1.3.3). Catalysed by N-acetylneuraminate lyase: NPL (120880480).
* Tyramine <=> 4-Hydroxyphenylacetaldehyde. Tyramine + H2O + Oxygen <=> 4-Hydroxyphenylacetaldehyde + Ammonia + Hydrogen peroxide (R02382, EC 1.4.3.21, 1.4.3.4). Catalysed by monoamine oxidase: MAOB, MAOA; primary-amine oxidase: 120859959, AOC3, AOC2.
* Very-long-chain acyl-CoA <=> Very-long-chain trans-2,3-dehydroacyl-CoA. Very-long-chain acyl-CoA + NADP+ <=> Very-long-chain trans-2,3-dehydroacyl-CoA + NADPH + H+ (R10828, EC 1.3.1.93). Catalysed by very-long-chain enoyl-CoA reductase: TECR (120864104).
* 1,3-Diaminopropane <=> 3-Aminopropanal. 1,3-Diaminopropane + Oxygen + H2O <=> 3-Aminopropanal + Ammonia + Hydrogen peroxide (R03139, EC 1.4.3.21). Catalysed by primary-amine oxidase: 120859959, AOC3, AOC2.
* (S)-4-Hydroxymandelonitrile <=> Dhurrin. Dhurrin + H2O <=> (S)-4-Hydroxymandelonitrile + beta-D-Glucose (R10035, EC 3.2.1.21). Catalysed by beta-glucosidase: 120861983.
* Sphinganine <=> Sphinganine 1-phosphate. ATP + Sphinganine <=> ADP + Sphinganine 1-phosphate (R02976, EC 2.7.1.91). Catalysed by sphingosine kinase: SPHK1, SPHK2.
* Sphinganine 1-phosphate <=> Ethanolamine phosphate. Sphinganine 1-phosphate <=> Ethanolamine phosphate + Hexadecanal (R02464, EC 4.1.2.27). Catalysed by sphinganine-1-phosphate aldolase: SGPL1.
* Ethanolamine phosphate <=> Acetaldehyde. Ethanolamine phosphate + H2O <=> Acetaldehyde + Ammonia + Orthophosphate (R00748, EC 4.2.3.2). Catalysed by ethanolamine-phosphate phospho-lyase: ETNPPL (120861737).
* Sphinganine <=> Dihydroceramide. Dihydroceramide + H2O <=> Fatty acid + Sphinganine (R06518, EC 3.5.1.23). Catalysed by dihydroceramidase: ACER3 (120876813); acid ceramidase: ASAH1; neutral ceramidase: ASAH2.
* Sphinganine <=> Sphinganine 1-phosphate. Sphinganine 1-phosphate + H2O <=> Sphinganine + Orthophosphate (R06520, EC 3.1.3.4). Catalysed by phospholipid phosphatase: PLPP3, PLPP2, PLPP1; sphingosine-1-phosphate phosphatase 1: SGPP1 (120852820); sphingosine-1-phosphate phosphotase 2: SGPP2 (120854472).
* Phytosphingosine <=> Phytoceramide. Phytoceramide + H2O <=> Fatty acid + Phytosphingosine (R06528, EC 3.5.1.23). Catalysed by acid ceramidase: ASAH1; neutral ceramidase: ASAH2.
* N-Acylsphingosine <=> Ceramide 1-phosphate. ATP + N-Acylsphingosine <=> ADP + Ceramide 1-phosphate (R01495, EC 2.7.1.138). Catalysed by ceramide kinase: CERK (120858461).
* N-Acylsphingosine <=> Sphingosine. Acyl-CoA + Sphingosine <=> CoA + N-Acylsphingosine (R01496, EC 2.3.1.291, 2.3.1.297, 2.3.1.298, 2.3.1.299). Catalysed by sphingoid base N-stearoyltransferase: CERS1; sphingoid base N-palmitoyltransferase: CERS6, CERS5; very-long-chain ceramide synthase: CERS2, CERS4; very-long-chain ceramide synthase / ultra-long-chain ceramide synthase: CERS3.
* Sphingosine <=> Psychosine. UDP-alpha-D-galactose + Sphingosine <=> UDP + Psychosine (R01928, EC 2.4.1.47). Catalysed by ceramide galactosyltransferase: UGT8.
* Sphingosine <=> Sphingosine 1-phosphate. Sphingosine 1-phosphate + H2O <=> Sphingosine + Orthophosphate (R06521, EC 3.1.3.4). Catalysed by phospholipid phosphatase: PLPP3, PLPP2, PLPP1; sphingosine-1-phosphate phosphatase 1: SGPP1; sphingosine-1-phosphate phosphotase 2: SGPP2.
* Sphingosine <=> Psychosine. Psychosine + H2O <=> D-Galactose + Sphingosine (R13179, EC 3.2.1.46). Catalysed by galactosylceramidase: GALC (120853561).
* N-Acylsphingosine <=> Glucosylceramide. Glucosylceramide + H2O <=> D-Glucose + N-Acylsphingosine (R01498, EC 3.2.1.45). Catalysed by glucosylceramidase: GBA1 (120855733); non-lysosomal glucosylceramidase: GBA2 (120880209).
* N-Acylsphingosine <=> Sphingomyelin. Sphingomyelin + H2O <=> N-Acylsphingosine + Choline phosphate (R02541, EC 3.1.4.12). Catalysed by sphingomyelin phosphodiesterase: SMPD1 (120876551); sphingomyelin phosphodiesterase 2: SMPD2 (120862518); sphingomyelin phosphodiesterase 3: SMPD3 (120872712); sphingomyelin phosphodiesterase 4: SMPD4 (120871343); ectonucleotide pyrophosphatase/phosphodiesterase family member 7: ENPP7 (120866545), 120882420.
* N-Acylsphingosine <=> Galactosylceramide. Galactosylceramide + H2O <=> D-Galactose + N-Acylsphingosine (R03617, EC 3.2.1.46). Catalysed by galactosylceramidase: GALC.
* Galactosylceramide <=> GM4. Galactosylceramide + N-Acetylneuraminate <=> GM4 + H2O (R04018, EC 3.2.1.18). Catalysed by sialidase-1: NEU1 (120870568); sialidase-2/3/4: NEU4 (120855389), NEU2 (120856463), NEU3 (120876767).
* Galactosylceramide <=> Sulfatide. Sulfatide + H2O <=> Galactosylceramide + Sulfate (R04856, EC 3.1.6.8). Catalysed by arylsulfatase A: ARSA (120857789).
* N-Acylsphingosine <=> Ceramide 1-phosphate. Ceramide 1-phosphate + H2O <=> N-Acylsphingosine + Orthophosphate (R06522, EC 3.1.3.4). Catalysed by phospholipid phosphatase: PLPP3, PLPP2, PLPP1; sphingosine-1-phosphate phosphatase 1: SGPP1; sphingosine-1-phosphate phosphotase 2: SGPP2.
* N-Acylsphingosine <=> Sphingomyelin. N-Acylsphingosine + Phosphatidylcholine <=> Sphingomyelin + 1,2-Diacyl-sn-glycerol (R08969, EC 2.7.8.27). Catalysed by sphingomyelin synthase / ceramide phosphoethanolamine synthase / phosphatidylethanolamine phospholipase C: SGMS2 (120861745), SGMS1 (120873778).
* S-(Hydroxymethyl)glutathione <=> S-Formylglutathione. S-(Hydroxymethyl)glutathione + NAD+ <=> S-Formylglutathione + NADH + H+ (R06983, EC 1.1.1.284). Catalysed by S-(hydroxymethyl)glutathione dehydrogenase / alcohol dehydrogenase: 120861909.
* S-Formylglutathione <=> Formate. S-Formylglutathione + H2O <=> Formate + Glutathione (R00527, EC 3.1.2.12). Catalysed by S-formylglutathione hydrolase: 120879476, ESD (120883216).
* (GlcNAc)2 (Man)5 (Asn)1 <=> (GlcNAc)3 (Man)5 (Asn)1. UDP-N-acetyl-D-glucosamine + G00012 <=> UDP + G00013 (R05983, EC 2.4.1.101). Catalysed by alpha-1,3-mannosyl-glycoprotein beta-1,2-N-acetylglucosaminyltransferase: MGAT1 (120863823).
* (GalNAc)2 (GlcA)1 (S)2 <=> DWA-2. G12336 + H2O <=> DWA-2 + N-Acetylgalactosamine 4-sulfate (R07825, EC 3.2.1.35). Catalysed by hyaluronoglucosaminidase: HYAL2, HYAL1, HYAL3, 120877304, HYAL4, 120877539.
* Molybdoenzyme molybdenum cofactor <=> Thio-molybdenum cofactor. Molybdoenzyme molybdenum cofactor + L-Cysteine + Reduced acceptor + H+ <=> Thio-molybdenum cofactor + L-Alanine + H2O + Acceptor (R11583, EC 2.8.1.9). Catalysed by molybdenum cofactor sulfurtransferase: MOCOS (120881207).
* Dopamine <=> 3,4-Dihydroxyphenylacetaldehyde. Dopamine + H2O + Oxygen <=> 3,4-Dihydroxyphenylacetaldehyde + Ammonia + Hydrogen peroxide (R04300, EC 1.4.3.21, 1.4.3.4). Catalysed by monoamine oxidase: MAOB, MAOA; primary-amine oxidase: 120859959, AOC3, AOC2.
* Dopamine <=> 3-Methoxytyramine. S-Adenosyl-L-methionine + Dopamine <=> S-Adenosyl-L-homocysteine + 3-Methoxytyramine (R04301, EC 2.1.1.6). Catalysed by catechol O-methyltransferase: COMT (120871369), 120876722.
* 3-Methoxytyramine <=> 3-Methoxy-4-hydroxyphenylacetaldehyde. 3-Methoxytyramine + H2O + Oxygen <=> 3-Methoxy-4-hydroxyphenylacetaldehyde + Hydrogen peroxide + Ammonia (R04890, EC 1.4.3.4). Catalysed by monoamine oxidase: MAOB, MAOA.

This pathway is Metabolic pathways - Oryx dammah (scimitar-horned oryx).
KEGG pathway oda01100
